Organism: Saccharomyces cerevisiae S288C
Source: YMDB

Reactions of these enzymes among the pathway's metabolites:
1. PA(10:0/12:0) + Hydrogen Ion + Cytidine triphosphate => Pyrophosphate + CDP-DG(10:0/12:0); enzyme: Phosphatidate cytidylyltransferase (CDS1), Phosphatidate cytidylyltransferase, mitochondrial (TAM41)
2. CDP-DG(10:0/12:0) + Glycerol 3-phosphate => PGP(16:0/16:0) + Hydrogen Ion + Cytidine monophosphate; enzyme: CDP-diacylglycerol--glycerol-3-phosphate 3-phosphatidyltransferase (PGS1)
3. PGP(16:0/16:0) + water => phosphate + PG(16:0/16:0); enzyme: Phosphatidylglycerophosphatase GEP4, mitochondrial (GEP4)
4. PG(16:0/16:0) + CDP-DG(14:1(11Z)/26:1(9Z)) => Cytidine monophosphate + Hydrogen Ion + CL(10:0/12:0/14:1(11Z)/26:1(9Z)); enzyme: Cardiolipin synthase (CRD1)
5. CL(10:0/12:0/14:1(11Z)/26:1(9Z)) => 1-MLCL(0:0/16:0/16:0/16:0); enzyme: Cld1p (N1P9W4)
6. 2-MLCL(16:0/16:0/16:0/0:0) => CL(10:0/12:0/14:1(11Z)/26:1(9Z)); enzyme: Taz1p (N1NWI7)

Proteins:
Probable 1-acyl-sn-glycerol-3-phosphate acyltransferase (SLC1, YDL052C, P33333); Glycerol-3-phosphate O-acyltransferase 1 (GPT1, YBL011W, P32784); Glycerol-3-phosphate O-acyltransferase 2 (GPT2, YKR067W, P36148); Lysophospholipid acyltransferase (ALE1, YOR175C, Q08548); CDP-diacylglycerol--glycerol-3-phosphate 3-phosphatidyltransferase (PGS1, YCL004W, P25578); Phosphatidate cytidylyltransferase (CDS1, YBR029C, P38221); Cardiolipin synthase (CRD1, YDL142C, Q07560); Lipase 5 (TGL5, YOR081C, Q12043); Lipase 4 (TGL4, YKR089C, P36165); Phosphatidylglycerophosphatase GEP4, mitochondrial (GEP4, YHR100C, P38812); Taz1p (N1NWI7); Cld1p (N1P9W4); Mitochondrial distribution and morphology protein 35 (MDM35, YKL053C-A, O60200); Mitochondrial distribution and morphology protein 10 (MDM10, YAL010C, P18409); Maintenance of mitochondrial morphology protein 1 (MMM1, YLL006W, P41800); Mitochondrial distribution and morphology protein 34 (MDM34, YGL219C, P53083); Phosphatidate cytidylyltransferase, mitochondrial (TAM41, YGR046W, P53230); Protein UPS1, mitochondrial (UPS1, YLR193C, Q05776); Lysophosphatidic acid:oleoyl-CoA acyltransferase 1 (LOA1, YPR139C, Q06508); Mitochondrial distribution and morphology protein 12 (MDM12, YOL009C, Q92328)

Metabolites:
Coenzyme A; Glycerol 3-phosphate; Pyrophosphate; LPA(16:0/0:0); Cytidine triphosphate; Palmityl-CoA; Dihydroxyacetone phosphate; Cytidine monophosphate; NADPH; NADP; hexadec-2-enoyl-CoA; palmitoyl-CoA; hydron; water; phosphate; PA(16:0/16:1(9Z)); CL(10:0/12:0/14:1(11Z)/26:1(9Z)); 1-MLCL(0:0/16:0/16:0/16:0); 2-MLCL(16:0/16:0/16:0/0:0); CDP-DG(10:0/12:0); CDP-DG(14:1(11Z)/26:1(9Z)); PA(10:0/12:0); PGP(16:0/16:0); PG(16:0/16:0); Glycerone phosphate

Pathway: Cardiolipin Biosynthesis CL(10:0/12:0/14:1(11Z)/26:1(9Z)) (PW003765)